Thiamine metabolism in Streptococcus agalactiae GB00588
Subsystem of AGORA2 Streptococcus agalactiae GB00588, a genome-scale metabolic model of Streptococcus agalactiae GB00588, version 2.01. It holds 10 reactions and 18 genes.

reaction | equation | compartment | EC | gene rule | PMID
tRNA uracil 4-sulfurtransferase | Adenylyl-[ThiS protein] + S-sulfanylcysteine-[IscS protein] + NADPH <-> AMP + HS-[IscS protein] + NADP+ + Thiocarboxy-[ThiS protein] | cytosol | - | 1154922.3.1530_21.peg | -
thiazole phosphate synthesis | ATP + L-cysteine + 1-deoxy-D-xylulose 5-phosphate + L-tyrosine -> 4-Hydroxy-benzyl alcohol + 4-Methyl-5-(2-phosphoethyl)-thiazole + L-alanine + AMP + CO2 + H2O + H+ + Diphosphate | cytosol | - | unknown genes and (SAG0331_RS115140 or WP_000639603.1 or WP_000863502.1 or WP_000638895.1 or WP_000173342.1) and unknown genes | -
thiamine-phosphate diphosphorylase | 2-Methyl-4-amino-5-hydroxymethylpyrimidine diphosphate + 4-Methyl-5-(2-phosphoethyl)-thiazole + H+ -> Diphosphate + Thiamin monophosphate | cytosol | 2.5.1.3 | SAG0331_RS111195 | -
thiamine-phosphate kinase | ATP + Thiamin monophosphate -> ADP + Thiamine diphosphate | cytosol | 2.7.4.16 | WP_000241527.1 or SAG0331_RS112770 | -
Thiamine-phosphate diphosphorylase | 2-Methyl-4-amino-5-hydroxymethylpyrimidine diphosphate + 4-Methyl-5-[2-(phosphonooxy)ethyl]-1,3-thiazole-2-carboxylate + 2 H+ <-> CO2 + Diphosphate + Thiamin monophosphate | cytosol | - | 1154922.3.1915_5.peg | -
Thiamin Pyrophosphokinase (Ec 2.7.6.2) | ATP + Thiamin -> AMP + H+ + Thiamine diphosphate | cytosol | 2.7.6.2 | SAG0331_RS114610 | -
thiaminase | H2O + Thiamin -> 4-Amino-5-hydroxymethyl-2-methylpyrimidine + 4-Methyl-5-(2-hydroxyethyl)-thiazole + H+ | cytosol | 3.5.99.2 | SAG0331_RS0110595 or (SAG0331_RS111395 or WP_001263956.1) | -
hydroxymethylpyrimidine kinase (ATP) | 4-Amino-5-hydroxymethyl-2-methylpyrimidine + ATP -> 4-Amino-2-methyl-5-phosphomethylpyrimidine + ADP + H+ | cytosol | 2.7.1.49 | SAG0331_RS111205 | -
phosphomethylpyrimidine kinase | 4-Amino-2-methyl-5-phosphomethylpyrimidine + ATP -> 2-Methyl-4-amino-5-hydroxymethylpyrimidine diphosphate + ADP | cytosol | 2.7.4.7 | 1154922.3.1913_18.peg | -
hydroxyethylthiazole kinase | 4-Methyl-5-(2-hydroxyethyl)-thiazole + ATP -> 4-Methyl-5-(2-phosphoethyl)-thiazole + ADP + H+ | cytosol | 2.7.1.50 | SAG0331_RS111200 or WP_000280417.1 | -

Genes: SAG0331_RS111200, WP_000280417.1, SAG0331_RS111205, 1154922.3.1913_18.peg, 1154922.3.1530_21.peg, SAG0331_RS115140, WP_000639603.1, WP_000863502.1, WP_000638895.1, WP_000173342.1, SAG0331_RS114610, SAG0331_RS0110595, SAG0331_RS111395, WP_001263956.1, WP_000241527.1, SAG0331_RS112770, SAG0331_RS111195, 1154922.3.1915_5.peg